Gut microbiome atlas model msp_1102: Galactose metabolism
Organism: Firmicutes bacterium CAG:552 (metagenomic species pangenome msp_1102)
17 reactions.
The model file names no subsystems; reactions are grouped by the subsystem or pathway that their identifiers have in BiGG, VMH, KEGG or MetaCyc, so a group may be only a fragment of its pathway.

1. UDPglucose 4-epimerase, EC 5.1.3.2
   UDP-glucose <-> UDP-galactose  (cytosol)

2. UDP-D-galactopyranose furanomutase, EC 5.4.99.9
   UDP-galactose <-> UDP-D-galacto-1,4-furanose  (cytosol)

3. UDPglucose:alpha-D-galactose-1-phosphate uridylyltransferase, EC 2.7.7.12
   UDP-glucose + D-Galactose 1-phosphate <-> UDP-galactose + Glucose-1-phosphate  (cytosol)

4. Galactosylglycerol galactohydrolase, EC 3.2.1.22
   H2O + Galactosylglycerol -> Glycerol + Galactose  (cytosol)

5. 1-alpha-D-Galactosyl-myo-inositol galactohydrolase, EC 3.2.1.22
   H2O + Galactinol -> Galactose + L-Inositol  (cytosol)

6. Epimelibiose galactohydrolase, EC 3.2.1.22
   H2O + Epimelibiose -> Galactose + D-Mannose  (cytosol)

7. Melibiitol galactohydrolase, EC 3.2.1.22
   H2O + Melibiitol -> Galactose + Sorbitol  (cytosol)

8. ATP:D-tagatose-6-phosphate 1-phosphotransferase, EC 2.7.1.11, 2.7.1.144, 2.7.1.145, 2.7.1.56
   ATP + D-Tagatose 6-phosphate -> ADP + D-Tagatose 1,6-biphosphate  (cytosol)

9. ITP:D-Tagatose 6-phosphate 1-phosphotransferase, EC 2.7.1.11
   ITP + D-Tagatose 6-phosphate <-> IDP + D-Tagatose 1,6-biphosphate  (cytosol)

10. CTP:D-Tagatose 6-phosphate 1-phosphotransferase, EC 2.7.1.11
   CTP + D-Tagatose 6-phosphate -> CDP + D-Tagatose 1,6-biphosphate  (cytosol)

11. UTP:D-Tagatose 6-phosphate 1-phosphotransferase, EC 2.7.1.11
   UTP + D-Tagatose 6-phosphate -> UDP + D-Tagatose 1,6-biphosphate  (cytosol)

12. a-galactosidase (stachyose), EC 3.2.1.22
   H2O + Stachyose -> Galactose + Melitose  (cytosol)

13. Raffinose galactohydrolase, EC 3.2.1.22
   H2O + Melitose -> Sucrose + Galactose  (cytosol)

14. rxn03838, EC 3.2.1.22
   H2O + Manninotriose -> Galactose + Melibiose  (cytosol)

15. alpha-D-Glucoside glucohydrolase, EC 3.2.1.20, 3.2.1.22
   H2O + Melibiose -> D-Glucose + Galactose  (cytosol)

16. Protein-N(pai)-phosphohistidine:sugar N(pai)-phosphotransferase, EC 2.7.1.69
   H+ + Dulcose + Protein N-pros-phosphohistidine -> Galactitol 1-phosphate + Protein histidine  (cytosol)

17. Protein-N(pai)-phosphohistidine:N-Acetyl-D-galactosamine, EC 2.7.1.69
   H+ + N-Acetyl-D-chondrosamine + Protein N-pros-phosphohistidine -> N-Acetyl-D-galactosamine 6-phosphate + Protein histidine  (cytosol)